One subsystem of Azotobacter vinelandii DJ (jmcamza/biotech-strains-gems), a genome-scale metabolic model of Azotobacter vinelandii DJ: 19 reactions and 25 genes.
The model file names no subsystems; reactions are grouped by the subsystem or pathway that their identifiers have in BiGG, VMH, KEGG or MetaCyc, so a group may be only a fragment of its pathway.

- D-Erythrose 4-phosphate + H2O + Phosphoenolpyruvate → 2-Dehydro-3-deoxy-D-arabino-heptonate 7-phosphate + Phosphate in the cytosol. 3-deoxy-D-arabino-heptulosonate 7-phosphate synthetase (EC 2.5.1.54), encoded by ACZ5DL_RS12840 [WP_012700899_1] or ACZ5DL_RS08075 [WP_012701859_1].
- 2-Dehydro-3-deoxy-D-arabino-heptonate 7-phosphate → 3-Dehydroquinate + Phosphate in the cytosol. 3-dehydroquinate synthase (EC 4.2.3.4), encoded by aroB [WP_012703005_1].
- 3-Dehydroquinate → 3-Dehydroshikimate + H2O in the cytosol. 3-dehydroquinate dehydratase, irreversible (EC 4.2.1.10), encoded by aroQ [WP_012699372_1] or aroQ [WP_012702324_1].
- 3-Dehydroshikimate + H+ + NADPH ⇌ NADP+ + Shikimate in the cytosol. Shikimate dehydrogenase (EC 1.1.1.282), encoded by aroE [WP_012698719_1] or aroE [WP_012699050_1] or ACZ5DL_RS05730 [WP_012702325_1] or aroE [WP_012703138_1].
- ATP + Shikimate → ADP + H+ + Shikimate 5-phosphate in the cytosol. Shikimate kinase (EC 2.7.1.71), encoded by aroK [WP_012703006_1].
- Phosphoenolpyruvate + Shikimate 5-phosphate ⇌ 5-O-(1-Carboxyvinyl)-3-phosphoshikimate + Phosphate in the cytosol. 3-phosphoshikimate 1-carboxyvinyltransferase (EC 2.5.1.19), encoded by ACZ5DL_RS16245 [WP_012700215_1].
- 5-O-(1-Carboxyvinyl)-3-phosphoshikimate → Chorismate + Phosphate in the cytosol. Chorismate synthase (EC 4.2.3.5), encoded by aroC [WP_041807175_1].
- Chorismate + L-Glutamine → Anthranilate + L-Glutamate + H+ + Pyruvate in the cytosol. Anthranilate synthase (EC 4.1.3.27), encoded by ACZ5DL_RS10485 [WP_012701376_1] or (ACZ5DL_RS01900 [WP_012703085_1] and trpE [WP_012703132_1]).
- Anthranilate + 5-Phospho-alpha-D-ribose 1-diphosphate → Diphosphate + N-(5-Phospho-D-ribosyl)anthranilate in the cytosol. Anthranilate phosphoribosyltransferase (EC 2.4.2.18), encoded by ACZ5DL_RS10485 [WP_012701376_1] or trpD [WP_012703084_1].
- N-(5-Phospho-D-ribosyl)anthranilate → 1-(2-Carboxyphenylamino)-1-deoxy-D-ribulose 5-phosphate in the cytosol. Phosphoribosylanthranilate isomerase (irreversible) (EC 5.3.1.24), encoded by ACZ5DL_RS07630 [WP_012701950_1].
- 1-(2-Carboxyphenylamino)-1-deoxy-D-ribulose 5-phosphate + H+ → C'-(3-Indolyl)-glycerol 3-phosphate + CO2 + H2O in the cytosol. Indole-3-glycerol-phosphate synthase (EC 4.1.1.48), encoded by trpC [WP_012703083_1].
- C'-(3-Indolyl)-glycerol 3-phosphate + L-Serine → Glyceraldehyde 3-phosphate + H2O + L-Tryptophan in the cytosol. Tryptophan synthase (indoleglycerol phosphate) (EC 4.2.1.20), encoded by trpB [WP_012698901_1] and trpA [WP_012698902_1].
- C'-(3-Indolyl)-glycerol 3-phosphate → Glyceraldehyde 3-phosphate + Indole in the cytosol. Tryptophan synthase (indoleglycerol phosphate) (EC 4.2.1.20), encoded by trpA [WP_012698902_1].
- Indole + L-Serine → H2O + L-Tryptophan in the cytosol. Tryptophan synthase (indole) (EC 4.2.1.20), encoded by trpB [WP_012698901_1].
- 2-Oxoglutarate + L-Phenylalanine ⇌ L-Glutamate + Phenylpyruvate in the cytosol. Phenylalanine transaminase (EC 2.6.1.9), encoded by hisC [WP_012700214_1] or ACZ5DL_RS14195 [WP_012700624_1] or ACZ5DL_RS13580 [WP_012700744_1] or ACZ5DL_RS06685 [WP_012702141_1] or ACZ5DL_RS04760 [WP_012702530_1] or ACZ5DL_RS02520 [WP_012702972_1] or ACZ5DL_RS00915 [WP_012703282_1].
- 2-Oxoglutarate + L-Tyrosine ⇌ 3-(4-Hydroxyphenyl)pyruvate + L-Glutamate in the cytosol. Tyrosine transaminase (EC 2.6.1.1, 2.6.1.5, 2.6.1.57), encoded by hisC [WP_012700214_1] or ACZ5DL_RS14195 [WP_012700624_1] or ACZ5DL_RS13580 [WP_012700744_1] or ACZ5DL_RS06685 [WP_012702141_1] or ACZ5DL_RS04760 [WP_012702530_1] or ACZ5DL_RS00915 [WP_012703282_1].
- Chorismate → Prephenate in the cytosol. Chorismate mutase (EC 5.4.99.5), encoded by pheA [WP_012700213_1].
- NAD+ + Prephenate → 3-(4-Hydroxyphenyl)pyruvate + CO2 + NADH in the cytosol. Prephenate dehydrogenase (EC 1.3.1.12), encoded by ACZ5DL_RS16245 [WP_012700215_1].
- H+ + Prephenate → CO2 + H2O + Phenylpyruvate in the cytosol. Prephenate dehydratase (EC 4.2.1.91), encoded by pheA [WP_012700213_1].

Subsystem: Tyrosine, Tryptophan, and Phenylalanine Metabolism